A KEGG organism pathway
Organism: Brachybacterium kimchii (Prokaryotes > Bacteria > Actinomycetota > Brachybacterium)
Projected from a reference pathway through KEGG orthologs, so not all of it need apply to this organism.

[Reactions]
* Catechol => 2-Hydroxymuconate semialdehyde. Catechol + Oxygen <=> 2-Hydroxymuconate semialdehyde (R00816, EC 1.13.11.2). Catalysed by catechol 2,3-dioxygenase: M4486_14140.
* 2-Hydroxymuconate <=> gamma-Oxalocrotonate (R03966, EC 5.3.2.6). Catalysed by 4-oxalocrotonate tautomerase: M4486_16770.
* 4-Methylcatechol => 2-Hydroxy-5-methyl-cis,cis-muconic semialdehyde. 4-Methylcatechol + Oxygen <=> 2-Hydroxy-5-methyl-cis,cis-muconic semialdehyde (R05295, EC 1.13.11.2). Catalysed by catechol 2,3-dioxygenase: M4486_14140.
* 2-Hydroxy-5-methyl-cis,cis-muconate <=> 2-Oxo-5-methyl-cis-muconate (R05389, EC 5.3.2.6). Catalysed by 4-oxalocrotonate tautomerase: M4486_16770.
* trans-Cinnamate => cis-3-(3-Carboxyethenyl)-3,5-cyclohexadiene-1,2-diol. trans-Cinnamate + Oxygen + NADH + H+ <=> cis-3-(3-Carboxyethenyl)-3,5-cyclohexadiene-1,2-diol + NAD+ (R06783, EC 1.14.12.19). Catalysed by 3-phenylpropionate/trans-cinnamate dioxygenase ferredoxin reductase component: M4486_02050; 3-phenylpropionate/trans-cinnamate dioxygenase ferredoxin component: M4486_06235.
* 2,3-Dihydroxytoluene => 2-Hydroxy-6-keto-2,4-heptadienoate. 2,3-Dihydroxytoluene + Oxygen <=> 2-Hydroxy-6-keto-2,4-heptadienoate (R04089, EC 1.13.11.2). Catalysed by catechol 2,3-dioxygenase: M4486_14140.
* epsilon-Caprolactone => 6-Hydroxyhexanoic acid. epsilon-Caprolactone + H2O <=> 6-Hydroxyhexanoic acid (R03751, EC 3.1.1.17). Catalysed by gluconolactonase: M4486_12135.
* 3-Vinylcatechol => 2-Hydroxy-6-oxoocta-2,4,7-trienoate. 3-Vinylcatechol + Oxygen <=> 2-Hydroxy-6-oxoocta-2,4,7-trienoate (R05404, EC 1.13.11.2). Catalysed by catechol 2,3-dioxygenase: M4486_14140.
* Phenylpropanoate => cis-3-(Carboxy-ethyl)-3,5-cyclo-hexadiene-1,2-diol. Phenylpropanoate + Oxygen + NADH + H+ <=> cis-3-(Carboxy-ethyl)-3,5-cyclo-hexadiene-1,2-diol + NAD+ (R06782, EC 1.14.12.19). Catalysed by 3-phenylpropionate/trans-cinnamate dioxygenase ferredoxin reductase component: M4486_02050; 3-phenylpropionate/trans-cinnamate dioxygenase ferredoxin component: M4486_06235.
* 1-Hydroxymethylnaphthalene => 1-Naphthaldehyde. 1-Hydroxymethylnaphthalene + NAD+ <=> 1-Naphthaldehyde + NADH + H+ (R06917, EC 1.1.1.1). Catalysed by S-(hydroxymethyl)glutathione dehydrogenase / alcohol dehydrogenase: M4486_16580; alcohol dehydrogenase, propanol-preferring: M4486_18635.
* (2-Naphthyl)methanol => 2-Naphthaldehyde. (2-Naphthyl)methanol + NAD+ <=> 2-Naphthaldehyde + NADH + H+ (R06927, EC 1.1.1.1). Catalysed by S-(hydroxymethyl)glutathione dehydrogenase / alcohol dehydrogenase: M4486_16580; alcohol dehydrogenase, propanol-preferring: M4486_18635.

This pathway is Degradation of aromatic compounds - Brachybacterium kimchii.
KEGG pathway bki01220
Class: Pathway map
